AGORA2 Vibrio parahaemolyticus 10329: Ubiquinone and other terpenoid-quinone biosynthesis
Organism: Vibrio parahaemolyticus 10329
22 reactions and 14 genes.

1. oxidoreductase (2OMMBOX), EC 1.14.13.-
   2-Octaprenyl-3-methyl-6-methoxy-1,4-benzoquinone + NADPH + O2 -> H2O + NADP+ + 2-Octaprenyl-3-methyl-5-hydroxy-6-methoxy-1,4-benzoquinone  (cytosol)
   Genes: LG43_RS08435

2. 3-demethylubiquinone-9 3-o-methyltransferase (DMQMT2), EC 2.1.1.64
   S-Adenosyl-L-methionine + 2-Octaprenyl-3-methyl-5-hydroxy-6-methoxy-1,4-benzoquinone <-> S-Adenosyl-L-homocysteine + Ubiquinone-8  (cytosol)
   Genes: LG43_RS03490

3. Chorismate pyruvate lyase (CHRPL), EC 4.1.3.40
   chorismate -> 4-hydroxybenzoate + Pyruvate  (cytosol)
   Genes: LG43_RS09445

4. Hydroxybenzoate octaprenyltransferase (HBZOPT), EC 2.5.1.39
   4-hydroxybenzoate + all-trans-Octaprenyl diphosphate -> 3-Octaprenyl-4-hydroxybenzoate + Diphosphate  (cytosol)
   Genes: LG43_RS09450

5. Octaprenyl-hydroxybenzoate decarboxylase (OPHBDC), EC 4.1.1.-
   3-Octaprenyl-4-hydroxybenzoate + H+ -> 2-Octaprenylphenol + CO2  (cytosol)
   Genes: LG43_RS13565 or LG43_RS11880

6. R04987 (NOPHMO), EC 1.14.13.-
   2-Octaprenylphenol + H+ + NADPH + O2 -> 2-Octaprenyl-6-hydroxyphenol + H2O + NADP+  (cytosol)
   Genes: LG43_RS10685

7. 2-octaprenyl-6-hydroxyphenol methylase (OHPHM), EC 2.1.1.222, 2.1.1.64
   2-Octaprenyl-6-hydroxyphenol + S-Adenosyl-L-methionine -> 2-Octaprenyl-6-methoxyphenol + S-Adenosyl-L-homocysteine + H+  (cytosol)
   Genes: LG43_RS03490

8. 2-octaprenyl-6-methoxyphenol hydroxylase (2OMPHH), EC 1.14.13.-
   2-Octaprenyl-6-methoxyphenol + O2 -> 2-Octaprenyl-6-methoxy-1,4-benzoquinone + H2O  (cytosol)
   Genes: LG43_RS00290

9. 2-octaprenyl-6-methoxyphenol hydroxylase (anaerobic) (OMPHHX3), EC 1.14.13.-
   2-Octaprenyl-6-methoxyphenol + 2 ATP + 3 H2O + NAD+ -> 2-Octaprenyl-6-methoxy-1,4-benzoquinol + 2 ADP + 3 H+ + NADH + 2 phosphate  (cytosol)

10. 2-Octaprenyl-6-methoxy-benzoquinol methylase (OMBZLM), EC 2.1.1.201
   2-Octaprenyl-6-methoxy-1,4-benzoquinol + S-Adenosyl-L-methionine -> 2-Octaprenyl-3-methyl-6-methoxy- 1,4-benzoquinol + S-Adenosyl-L-homocysteine + H+  (cytosol)

11. 2-Octaprenyl-3-methyl-6-methoxy-1,4-benzoquinol hydroxylase (anaerobic) (OMMBLHX3), EC 1.14.13.-
   2-Octaprenyl-3-methyl-6-methoxy- 1,4-benzoquinol + 2 ATP + 3 H2O + NAD+ -> 2-Octaprenyl-3-methyl-5-hydroxy-6-methoxy-1,4-benzoquinol + 2 ADP + 3 H+ + NADH + 2 phosphate  (cytosol)

12. 3-Dimethylubiquinonol 3-methyltransferase (DMQMT), EC 2.1.1.64
   2-Octaprenyl-3-methyl-5-hydroxy-6-methoxy-1,4-benzoquinol + S-Adenosyl-L-methionine -> S-Adenosyl-L-homocysteine + H+ + Ubiquinol-8  (cytosol)

13. 2-Octaprenylphenol hydroxylase (anaerobic) (OPHHX3)
   2-Octaprenylphenol + 2 ATP + 3 H2O + NAD+ -> 2-Octaprenyl-6-hydroxyphenol + 2 ADP + 3 H+ + NADH + 2 phosphate  (cytosol)

14. isochorismate synthase (ICHORS), EC 5.4.99.6
   chorismate <-> Isochorismate  (cytosol)
   Genes: LG43_RS07435 or LG43_RS07435

15. 2-succinyl-5-enolpyruvyl-6-hydroxy-3-cyclohexene-1-carboxylic-acid synthase (SEPHCHS), EC 2.2.1.9
   2-Oxoglutarate + H+ + Isochorismate -> 2-Succinyl-5-enolpyruvyl-6-hydroxy-3-cyclohexene-1-carboxylate + CO2  (cytosol)
   Genes: LG43_RS07430

16. 2-succinyl-6-hydroxy-2,4-cyclohexadiene-1-carboxylate synthase (SHCHCS3), EC 4.2.99.20
   2-Succinyl-5-enolpyruvyl-6-hydroxy-3-cyclohexene-1-carboxylate -> 2-Succinyl-6-hydroxy-2,4-cyclohexadiene-1-carboxylate + Pyruvate  (cytosol)
   Genes: LG43_RS07425

17. O-succinylbenzoate-CoA synthase (SUCBZS), EC 4.2.1.-
   2-Succinyl-6-hydroxy-2,4-cyclohexadiene-1-carboxylate -> H2O + o-Succinylbenzoate  (cytosol)
   Genes: LG43_RS07415

18. o-succinylbenzoate-CoA ligase (SUCBZL), EC 6.2.1.26
   ATP + CoA + o-Succinylbenzoate -> AMP + Diphosphate + O-Succinylbenzoyl-CoA  (cytosol)
   Genes: LG43_RS07410

19. 1,4-dihydroxy-2-naphthoyl-CoA synthase (DHNAS)
   H+ + O-Succinylbenzoyl-CoA -> 1,4-Dihydroxy-2-naphthoyl-CoA + H2O  (cytosol)
   Genes: LG43_RS07420

20. naphthoate synthase (NPHS), EC 4.1.3.36
   O-Succinylbenzoyl-CoA -> CoA + 1,4-Dihydroxy-2-naphthoate  (cytosol)
   Genes: LG43_RS07420

21. 1,4-dihydroxy-2-naphthoate octaprenyltransferase (DHNAOT4), EC 2.5.1.74
   1,4-Dihydroxy-2-naphthoate + H+ + all-trans-Octaprenyl diphosphate -> 2-Demethylmenaquinol 8 + CO2 + Diphosphate  (cytosol)

22. S-adenosylmethione:2-demthylmenaquinole methyltransferase (menaquinone 8) (AMMQLT8), EC 2.1.1.163
   2-Demethylmenaquinol 8 + S-Adenosyl-L-methionine -> S-Adenosyl-L-homocysteine + H+ + Menaquinol 8  (cytosol)